# Fatty acid metabolism - Runella slithyformis
KEGG pathway rsi01212
Organism: Runella slithyformis (Prokaryotes > Bacteria > Bacteroidota > Runella)
Genes are placed on KEGG's reference pathway by orthology. The organism may not use every step.
Class: Pathway map

Fatty acid biosynthesis, elongation (module M00083, complete in this genome):
1) Acetyl-[acyl-carrier protein] + Malonyl-[acyl-carrier protein] => Acetoacetyl-[acp]. Acetyl-[acyl-carrier protein] + Malonyl-[acyl-carrier protein] <=> Acetoacetyl-[acp] + CO2 + Acyl-carrier protein (R04355, EC 2.3.1.179). Catalysed by 3-oxoacyl-[acyl-carrier-protein] synthase II: Runsl_0725.
2) Acetoacetyl-[acp] => (3R)-3-Hydroxybutanoyl-[acyl-carrier protein]. (3R)-3-Hydroxybutanoyl-[acyl-carrier protein] + NADP+ <=> Acetoacetyl-[acp] + NADPH + H+ (R04533, EC 1.1.1.100). Catalysed by 3-oxoacyl-[acyl-carrier protein] reductase: Runsl_0477, Runsl_0860, Runsl_1409, Runsl_1917, Runsl_2235, Runsl_4184.
3) (3R)-3-Hydroxybutanoyl-[acyl-carrier protein] => But-2-enoyl-[acyl-carrier protein]. (3R)-3-Hydroxybutanoyl-[acyl-carrier protein] <=> But-2-enoyl-[acyl-carrier protein] + H2O (R04428, EC 4.2.1.59). Catalysed by UDP-3-O-[3-hydroxymyristoyl] N-acetylglucosamine deacetylase / 3-hydroxyacyl-[acyl-carrier-protein] dehydratase: Runsl_0839.
4) But-2-enoyl-[acyl-carrier protein] => Butyryl-[acp]. Butyryl-[acp] + NAD+ <=> But-2-enoyl-[acyl-carrier protein] + NADH + H+ (R04429, EC 1.3.1.9). Catalysed by enoyl-[acyl-carrier protein] reductase I: Runsl_5185. Alternatively: Butyryl-[acp] + NADP+ <=> But-2-enoyl-[acyl-carrier protein] + NADPH + H+ (R04430, EC 1.3.1.10). Catalysed by enoyl-[acyl-carrier protein] reductase I: Runsl_5185.
5) Butyryl-[acp] + Malonyl-[acyl-carrier protein] => 3-Oxohexanoyl-[acp]. Butyryl-[acp] + Malonyl-[acyl-carrier protein] <=> 3-Oxohexanoyl-[acp] + CO2 + Acyl-carrier protein (R04952, EC 2.3.1.179). Catalysed by 3-oxoacyl-[acyl-carrier-protein] synthase II: Runsl_0725.
6) 3-Oxohexanoyl-[acp] => (3R)-3-Hydroxyhexanoyl-[acyl-carrier protein]. (3R)-3-Hydroxyhexanoyl-[acyl-carrier protein] + NADP+ <=> 3-Oxohexanoyl-[acp] + NADPH + H+ (R04953, EC 1.1.1.100). Catalysed by 3-oxoacyl-[acyl-carrier protein] reductase: Runsl_0477, Runsl_0860, Runsl_1409, Runsl_1917, Runsl_2235, Runsl_4184.
7) (3R)-3-Hydroxyhexanoyl-[acyl-carrier protein] => trans-Hex-2-enoyl-[acp]. (3R)-3-Hydroxyhexanoyl-[acyl-carrier protein] <=> trans-Hex-2-enoyl-[acp] + H2O (R04954, EC 4.2.1.59). Catalysed by UDP-3-O-[3-hydroxymyristoyl] N-acetylglucosamine deacetylase / 3-hydroxyacyl-[acyl-carrier-protein] dehydratase: Runsl_0839.
8) trans-Hex-2-enoyl-[acp] => Hexanoyl-[acp]. Hexanoyl-[acp] + NAD+ <=> trans-Hex-2-enoyl-[acp] + NADH + H+ (R04955, EC 1.3.1.9). Catalysed by enoyl-[acyl-carrier protein] reductase I: Runsl_5185. Alternatively: Hexanoyl-[acp] + NADP+ <=> trans-Hex-2-enoyl-[acp] + NADPH + H+ (R04956, EC 1.3.1.10). Catalysed by enoyl-[acyl-carrier protein] reductase I: Runsl_5185.
9) Hexanoyl-[acp] + Malonyl-[acyl-carrier protein] => 3-Oxooctanoyl-[acp]. Hexanoyl-[acp] + Malonyl-[acyl-carrier protein] <=> 3-Oxooctanoyl-[acp] + CO2 + Acyl-carrier protein (R04957, EC 2.3.1.179). Catalysed by 3-oxoacyl-[acyl-carrier-protein] synthase II: Runsl_0725.
10) 3-Oxooctanoyl-[acp] => (3R)-3-Hydroxyoctanoyl-[acyl-carrier protein]. (3R)-3-Hydroxyoctanoyl-[acyl-carrier protein] + NADP+ <=> 3-Oxooctanoyl-[acp] + NADPH + H+ (R04536, EC 1.1.1.100). Catalysed by 3-oxoacyl-[acyl-carrier protein] reductase: Runsl_0477, Runsl_0860, Runsl_1409, Runsl_1917, Runsl_2235, Runsl_4184.
11) (3R)-3-Hydroxyoctanoyl-[acyl-carrier protein] => trans-Oct-2-enoyl-[acp]. (3R)-3-Hydroxyoctanoyl-[acyl-carrier protein] <=> trans-Oct-2-enoyl-[acp] + H2O (R04537, EC 4.2.1.59). Catalysed by UDP-3-O-[3-hydroxymyristoyl] N-acetylglucosamine deacetylase / 3-hydroxyacyl-[acyl-carrier-protein] dehydratase: Runsl_0839.
12) trans-Oct-2-enoyl-[acp] => Octanoyl-[acp]. Octanoyl-[acp] + NAD+ <=> trans-Oct-2-enoyl-[acp] + NADH + H+ (R04958, EC 1.3.1.9). Catalysed by enoyl-[acyl-carrier protein] reductase I: Runsl_5185. Alternatively: Octanoyl-[acp] + NADP+ <=> trans-Oct-2-enoyl-[acp] + NADPH + H+ (R04959, EC 1.3.1.10). Catalysed by enoyl-[acyl-carrier protein] reductase I: Runsl_5185.
13) Octanoyl-[acp] + Malonyl-[acyl-carrier protein] => 3-Oxodecanoyl-[acp]. Octanoyl-[acp] + Malonyl-[acyl-carrier protein] <=> 3-Oxodecanoyl-[acp] + CO2 + Acyl-carrier protein (R04960, EC 2.3.1.179). Catalysed by 3-oxoacyl-[acyl-carrier-protein] synthase II: Runsl_0725.
14) 3-Oxodecanoyl-[acp] => (3R)-3-Hydroxydecanoyl-[acyl-carrier protein]. (3R)-3-Hydroxydecanoyl-[acyl-carrier protein] + NADP+ <=> 3-Oxodecanoyl-[acp] + NADPH (R04534, EC 1.1.1.100). Catalysed by 3-oxoacyl-[acyl-carrier protein] reductase: Runsl_0477, Runsl_0860, Runsl_1409, Runsl_1917, Runsl_2235, Runsl_4184.
15) (3R)-3-Hydroxydecanoyl-[acyl-carrier protein] => trans-Dec-2-enoyl-[acp]. (3R)-3-Hydroxydecanoyl-[acyl-carrier protein] <=> trans-Dec-2-enoyl-[acp] + H2O (R04535, EC 4.2.1.59). Catalysed by UDP-3-O-[3-hydroxymyristoyl] N-acetylglucosamine deacetylase / 3-hydroxyacyl-[acyl-carrier-protein] dehydratase: Runsl_0839.
16) trans-Dec-2-enoyl-[acp] => Decanoyl-[acp]. Decanoyl-[acp] + NAD+ <=> trans-Dec-2-enoyl-[acp] + NADH + H+ (R04961, EC 1.3.1.9). Catalysed by enoyl-[acyl-carrier protein] reductase I: Runsl_5185. Alternatively: Decanoyl-[acp] + NADP+ <=> trans-Dec-2-enoyl-[acp] + NADPH + H+ (R04962, EC 1.3.1.10). Catalysed by enoyl-[acyl-carrier protein] reductase I: Runsl_5185.
17) Decanoyl-[acp] + Malonyl-[acyl-carrier protein] => 3-Oxododecanoyl-[acp]. Decanoyl-[acp] + Malonyl-[acyl-carrier protein] <=> 3-Oxododecanoyl-[acp] + CO2 + Acyl-carrier protein (R04963, EC 2.3.1.179). Catalysed by 3-oxoacyl-[acyl-carrier-protein] synthase II: Runsl_0725.
18) 3-Oxododecanoyl-[acp] => (3R)-3-Hydroxydodecanoyl-[acyl-carrier protein]. (3R)-3-Hydroxydodecanoyl-[acyl-carrier protein] + NADP+ <=> 3-Oxododecanoyl-[acp] + NADPH + H+ (R04964, EC 1.1.1.100). Catalysed by 3-oxoacyl-[acyl-carrier protein] reductase: Runsl_0477, Runsl_0860, Runsl_1409, Runsl_1917, Runsl_2235, Runsl_4184.
19) (3R)-3-Hydroxydodecanoyl-[acyl-carrier protein] => trans-Dodec-2-enoyl-[acp]. (3R)-3-Hydroxydodecanoyl-[acyl-carrier protein] <=> trans-Dodec-2-enoyl-[acp] + H2O (R04965, EC 4.2.1.59). Catalysed by UDP-3-O-[3-hydroxymyristoyl] N-acetylglucosamine deacetylase / 3-hydroxyacyl-[acyl-carrier-protein] dehydratase: Runsl_0839.
20) trans-Dodec-2-enoyl-[acp] => Dodecanoyl-[acyl-carrier protein]. Dodecanoyl-[acyl-carrier protein] + NAD+ <=> trans-Dodec-2-enoyl-[acp] + NADH + H+ (R04724, EC 1.3.1.9). Catalysed by enoyl-[acyl-carrier protein] reductase I: Runsl_5185. Alternatively: Dodecanoyl-[acyl-carrier protein] + NADP+ <=> trans-Dodec-2-enoyl-[acp] + NADPH + H+ (R04725, EC 1.3.1.10). Catalysed by enoyl-[acyl-carrier protein] reductase I: Runsl_5185.
21) Dodecanoyl-[acyl-carrier protein] + Malonyl-[acyl-carrier protein] => 3-Oxotetradecanoyl-[acp]. Dodecanoyl-[acyl-carrier protein] + Malonyl-[acyl-carrier protein] <=> 3-Oxotetradecanoyl-[acp] + CO2 + Acyl-carrier protein (R04726, EC 2.3.1.179). Catalysed by 3-oxoacyl-[acyl-carrier-protein] synthase II: Runsl_0725.
22) 3-Oxotetradecanoyl-[acp] => (3R)-3-Hydroxytetradecanoyl-[acyl-carrier protein]. (3R)-3-Hydroxytetradecanoyl-[acyl-carrier protein] + NADP+ <=> 3-Oxotetradecanoyl-[acp] + NADPH + H+ (R04566, EC 1.1.1.100). Catalysed by 3-oxoacyl-[acyl-carrier protein] reductase: Runsl_0477, Runsl_0860, Runsl_1409, Runsl_1917, Runsl_2235, Runsl_4184.
23) (3R)-3-Hydroxytetradecanoyl-[acyl-carrier protein] => trans-Tetradec-2-enoyl-[acp]. (3R)-3-Hydroxytetradecanoyl-[acyl-carrier protein] <=> trans-Tetradec-2-enoyl-[acp] + H2O (R04568, EC 4.2.1.59). Catalysed by UDP-3-O-[3-hydroxymyristoyl] N-acetylglucosamine deacetylase / 3-hydroxyacyl-[acyl-carrier-protein] dehydratase: Runsl_0839.
24) trans-Tetradec-2-enoyl-[acp] => Tetradecanoyl-[acp]. Tetradecanoyl-[acp] + NAD+ <=> trans-Tetradec-2-enoyl-[acp] + NADH + H+ (R04966, EC 1.3.1.9). Catalysed by enoyl-[acyl-carrier protein] reductase I: Runsl_5185. Alternatively: Tetradecanoyl-[acp] + NADP+ <=> trans-Tetradec-2-enoyl-[acp] + NADPH + H+ (R04967, EC 1.3.1.10). Catalysed by enoyl-[acyl-carrier protein] reductase I: Runsl_5185.
25) Tetradecanoyl-[acp] + Malonyl-[acyl-carrier protein] => 3-Oxohexadecanoyl-[acp]. Tetradecanoyl-[acp] + Malonyl-[acyl-carrier protein] <=> 3-Oxohexadecanoyl-[acp] + CO2 + Acyl-carrier protein (R04968, EC 2.3.1.179). Catalysed by 3-oxoacyl-[acyl-carrier-protein] synthase II: Runsl_0725.
26) 3-Oxohexadecanoyl-[acp] => (3R)-3-Hydroxypalmitoyl-[acyl-carrier protein]. (3R)-3-Hydroxypalmitoyl-[acyl-carrier protein] + NADP+ <=> 3-Oxohexadecanoyl-[acp] + NADPH + H+ (R04543, EC 1.1.1.100). Catalysed by 3-oxoacyl-[acyl-carrier protein] reductase: Runsl_0477, Runsl_0860, Runsl_1409, Runsl_1917, Runsl_2235, Runsl_4184.
27) (3R)-3-Hydroxypalmitoyl-[acyl-carrier protein] => trans-Hexadec-2-enoyl-[acp]. (3R)-3-Hydroxypalmitoyl-[acyl-carrier protein] <=> trans-Hexadec-2-enoyl-[acp] + H2O (R04544, EC 4.2.1.59). Catalysed by UDP-3-O-[3-hydroxymyristoyl] N-acetylglucosamine deacetylase / 3-hydroxyacyl-[acyl-carrier-protein] dehydratase: Runsl_0839.
28) trans-Hexadec-2-enoyl-[acp] => Hexadecanoyl-[acp]. Hexadecanoyl-[acp] + NAD+ <=> trans-Hexadec-2-enoyl-[acp] + NADH + H+ (R04969, EC 1.3.1.9). Catalysed by enoyl-[acyl-carrier protein] reductase I: Runsl_5185. Alternatively: Hexadecanoyl-[acp] + NADP+ <=> trans-Hexadec-2-enoyl-[acp] + NADPH + H+ (R04970, EC 1.3.1.10). Catalysed by enoyl-[acyl-carrier protein] reductase I: Runsl_5185.

beta-Oxidation (module M00087, complete in this genome):
1) Palmitoyl-CoA => trans-Hexadec-2-enoyl-CoA. Palmitoyl-CoA + FAD <=> trans-Hexadec-2-enoyl-CoA + FADH2 (R01279, EC 1.3.3.6, 1.3.8.7). Catalysed by acyl-CoA oxidase: Runsl_2262; acyl-CoA dehydrogenase: Runsl_1828.
2) trans-Hexadec-2-enoyl-CoA <=> (S)-3-Hydroxyhexadecanoyl-CoA. (S)-3-Hydroxyhexadecanoyl-CoA <=> trans-Hexadec-2-enoyl-CoA + H2O (R04738, EC 4.2.1.17). Catalysed by 3-hydroxyacyl-CoA dehydrogenase / enoyl-CoA hydratase / 3-hydroxybutyryl-CoA epimerase: Runsl_5517.
3) (S)-3-Hydroxyhexadecanoyl-CoA <=> 3-Oxopalmitoyl-CoA. (S)-3-Hydroxyhexadecanoyl-CoA + NAD+ <=> 3-Oxopalmitoyl-CoA + NADH + H+ (R04737, EC 1.1.1.35). Catalysed by 3-hydroxyacyl-CoA dehydrogenase / enoyl-CoA hydratase / 3-hydroxybutyryl-CoA epimerase: Runsl_5517; 3-hydroxyacyl-CoA dehydrogenase: Runsl_1746.
4) 3-Oxopalmitoyl-CoA <=> Tetradecanoyl-CoA + Acetyl-CoA. Tetradecanoyl-CoA + Acetyl-CoA <=> CoA + 3-Oxopalmitoyl-CoA (R03991, EC 2.3.1.16). Catalysed by acetyl-CoA acyltransferase: Runsl_0602.
5) Tetradecanoyl-CoA => trans-Tetradec-2-enoyl-CoA. Tetradecanoyl-CoA + FAD <=> trans-Tetradec-2-enoyl-CoA + FADH2 (R03990, EC 1.3.3.6, 1.3.8.7). Catalysed by acyl-CoA oxidase: Runsl_2262; acyl-CoA dehydrogenase: Runsl_1828.
6) trans-Tetradec-2-enoyl-CoA <=> (S)-3-Hydroxytetradecanoyl-CoA. (S)-3-Hydroxytetradecanoyl-CoA <=> trans-Tetradec-2-enoyl-CoA + H2O (R04740, EC 4.2.1.17). Catalysed by 3-hydroxyacyl-CoA dehydrogenase / enoyl-CoA hydratase / 3-hydroxybutyryl-CoA epimerase: Runsl_5517.
7) (S)-3-Hydroxytetradecanoyl-CoA <=> 3-Oxotetradecanoyl-CoA. (S)-3-Hydroxytetradecanoyl-CoA + NAD+ <=> 3-Oxotetradecanoyl-CoA + NADH (R04739, EC 1.1.1.35). Catalysed by 3-hydroxyacyl-CoA dehydrogenase / enoyl-CoA hydratase / 3-hydroxybutyryl-CoA epimerase: Runsl_5517; 3-hydroxyacyl-CoA dehydrogenase: Runsl_1746.
8) 3-Oxotetradecanoyl-CoA <=> Lauroyl-CoA + Acetyl-CoA. Lauroyl-CoA + Acetyl-CoA <=> CoA + 3-Oxotetradecanoyl-CoA (R03858, EC 2.3.1.16). Catalysed by acetyl-CoA acyltransferase: Runsl_0602.
9) Lauroyl-CoA => 2-trans-Dodecenoyl-CoA. Lauroyl-CoA + FAD <=> 2-trans-Dodecenoyl-CoA + FADH2 (R03857, EC 1.3.3.6, 1.3.8.7). Catalysed by acyl-CoA oxidase: Runsl_2262; acyl-CoA dehydrogenase: Runsl_1828.
10) 2-trans-Dodecenoyl-CoA <=> (S)-3-Hydroxydodecanoyl-CoA. (S)-3-Hydroxydodecanoyl-CoA <=> 2-trans-Dodecenoyl-CoA + H2O (R04170, EC 4.2.1.17). Catalysed by 3-hydroxyacyl-CoA dehydrogenase / enoyl-CoA hydratase / 3-hydroxybutyryl-CoA epimerase: Runsl_5517.
11) (S)-3-Hydroxydodecanoyl-CoA <=> 3-Oxododecanoyl-CoA. (S)-3-Hydroxydodecanoyl-CoA + NAD+ <=> 3-Oxododecanoyl-CoA + NADH + H+ (R04741, EC 1.1.1.35). Catalysed by 3-hydroxyacyl-CoA dehydrogenase / enoyl-CoA hydratase / 3-hydroxybutyryl-CoA epimerase: Runsl_5517; 3-hydroxyacyl-CoA dehydrogenase: Runsl_1746.
12) 3-Oxododecanoyl-CoA <=> Decanoyl-CoA + Acetyl-CoA. Decanoyl-CoA + Acetyl-CoA <=> CoA + 3-Oxododecanoyl-CoA (R04742, EC 2.3.1.16). Catalysed by acetyl-CoA acyltransferase: Runsl_0602.
13) Decanoyl-CoA => trans-Dec-2-enoyl-CoA. Decanoyl-CoA + FAD <=> trans-Dec-2-enoyl-CoA + FADH2 (R04754, EC 1.3.3.6, 1.3.8.7). Catalysed by acyl-CoA oxidase: Runsl_2262; acyl-CoA dehydrogenase: Runsl_1828.
14) trans-Dec-2-enoyl-CoA <=> (S)-Hydroxydecanoyl-CoA. (S)-Hydroxydecanoyl-CoA <=> trans-Dec-2-enoyl-CoA + H2O (R04744, EC 4.2.1.17). Catalysed by 3-hydroxyacyl-CoA dehydrogenase / enoyl-CoA hydratase / 3-hydroxybutyryl-CoA epimerase: Runsl_5517.
15) (S)-Hydroxydecanoyl-CoA <=> 3-Oxodecanoyl-CoA. (S)-Hydroxydecanoyl-CoA + NAD+ <=> 3-Oxodecanoyl-CoA + NADH + H+ (R04743, EC 1.1.1.35). Catalysed by 3-hydroxyacyl-CoA dehydrogenase: Runsl_1746.
16) 3-Oxodecanoyl-CoA <=> Octanoyl-CoA + Acetyl-CoA. Octanoyl-CoA + Acetyl-CoA <=> CoA + 3-Oxodecanoyl-CoA (R03778, EC 2.3.1.16). Catalysed by acetyl-CoA acyltransferase: Runsl_0602.
17) Octanoyl-CoA => trans-Oct-2-enoyl-CoA. Octanoyl-CoA + FAD <=> trans-Oct-2-enoyl-CoA + FADH2 (R03777, EC 1.3.3.6, 1.3.8.7). Catalysed by acyl-CoA oxidase: Runsl_2262; acyl-CoA dehydrogenase: Runsl_1828.
18) trans-Oct-2-enoyl-CoA <=> (S)-3-Hydroxyoctanoyl-CoA. (S)-3-Hydroxyoctanoyl-CoA <=> trans-Oct-2-enoyl-CoA + H2O (R04746, EC 4.2.1.17). Catalysed by 3-hydroxyacyl-CoA dehydrogenase / enoyl-CoA hydratase / 3-hydroxybutyryl-CoA epimerase: Runsl_5517.
19) (S)-3-Hydroxyoctanoyl-CoA <=> 3-Oxooctanoyl-CoA. (S)-3-Hydroxyoctanoyl-CoA + NAD+ <=> 3-Oxooctanoyl-CoA + NADH + H+ (R04745, EC 1.1.1.35). Catalysed by 3-hydroxyacyl-CoA dehydrogenase / enoyl-CoA hydratase / 3-hydroxybutyryl-CoA epimerase: Runsl_5517; 3-hydroxyacyl-CoA dehydrogenase: Runsl_1746.
20) 3-Oxooctanoyl-CoA <=> Hexanoyl-CoA + Acetyl-CoA. Hexanoyl-CoA + Acetyl-CoA <=> CoA + 3-Oxooctanoyl-CoA (R04747, EC 2.3.1.16). Catalysed by acetyl-CoA acyltransferase: Runsl_0602.
21) Hexanoyl-CoA => trans-Hex-2-enoyl-CoA. Hexanoyl-CoA + FAD <=> trans-Hex-2-enoyl-CoA + FADH2 (R04751, EC 1.3.3.6, 1.3.8.7). Catalysed by acyl-CoA oxidase: Runsl_2262; acyl-CoA dehydrogenase: Runsl_1828.
22) trans-Hex-2-enoyl-CoA <=> (S)-Hydroxyhexanoyl-CoA. (S)-Hydroxyhexanoyl-CoA <=> trans-Hex-2-enoyl-CoA + H2O (R04749, EC 4.2.1.17). Catalysed by 3-hydroxyacyl-CoA dehydrogenase / enoyl-CoA hydratase / 3-hydroxybutyryl-CoA epimerase: Runsl_5517.
23) (S)-Hydroxyhexanoyl-CoA <=> 3-Oxohexanoyl-CoA. (S)-Hydroxyhexanoyl-CoA + NAD+ <=> 3-Oxohexanoyl-CoA + NADH + H+ (R04748, EC 1.1.1.35). Catalysed by 3-hydroxyacyl-CoA dehydrogenase / enoyl-CoA hydratase / 3-hydroxybutyryl-CoA epimerase: Runsl_5517; 3-hydroxyacyl-CoA dehydrogenase: Runsl_1746.
24) 3-Oxohexanoyl-CoA <=> Butanoyl-CoA + Acetyl-CoA. Acetyl-CoA + Butanoyl-CoA <=> CoA + 3-Oxohexanoyl-CoA (R01177, EC 2.3.1.16, 2.3.1.9). Catalysed by acetyl-CoA C-acetyltransferase: Runsl_1649, Runsl_5518; acetyl-CoA acyltransferase: Runsl_0602.
25) Butanoyl-CoA <=> Crotonoyl-CoA. Butanoyl-CoA + FAD <=> FADH2 + Crotonoyl-CoA (R01175, EC 1.3.3.6, 1.3.8.7). Catalysed by acyl-CoA oxidase: Runsl_2262; acyl-CoA dehydrogenase: Runsl_1828.
26) Crotonoyl-CoA <=> (S)-3-Hydroxybutanoyl-CoA. (S)-3-Hydroxybutanoyl-CoA <=> Crotonoyl-CoA + H2O (R03026, EC 4.2.1.17). Catalysed by 3-hydroxyacyl-CoA dehydrogenase / enoyl-CoA hydratase / 3-hydroxybutyryl-CoA epimerase: Runsl_5517.
27) (S)-3-Hydroxybutanoyl-CoA <=> Acetoacetyl-CoA. (S)-3-Hydroxybutanoyl-CoA + NAD+ <=> Acetoacetyl-CoA + NADH + H+ (R01975, EC 1.1.1.35). Catalysed by 3-hydroxyacyl-CoA dehydrogenase / enoyl-CoA hydratase / 3-hydroxybutyryl-CoA epimerase: Runsl_5517; 3-hydroxyacyl-CoA dehydrogenase: Runsl_1746.
28) Acetoacetyl-CoA <=> Acetyl-CoA. 2 Acetyl-CoA <=> CoA + Acetoacetyl-CoA (R00238, EC 2.3.1.16, 2.3.1.9). Catalysed by acetyl-CoA C-acetyltransferase: Runsl_1649, Runsl_5518; acetyl-CoA acyltransferase: Runsl_0602.

Fatty acid biosynthesis, initiation (module M00082, complete in this genome):
1) Acetyl-CoA => Malonyl-CoA. ATP + Acetyl-CoA + HCO3- <=> ADP + Orthophosphate + Malonyl-CoA (R00742, EC 6.4.1.2). Catalysed by acetyl-CoA carboxylase, biotin carboxylase subunit: Runsl_2684; acetyl-CoA carboxylase carboxyl transferase subunit alpha: Runsl_4553; acetyl-CoA carboxylase carboxyl transferase subunit beta: Runsl_1775; acetyl-CoA carboxylase biotin carboxyl carrier protein: Runsl_2685.
2) Malonyl-CoA => Malonyl-[acyl-carrier protein]. Malonyl-CoA + Acyl-carrier protein <=> CoA + Malonyl-[acyl-carrier protein] (R01626, EC 2.3.1.39). Catalysed by [acyl-carrier-protein] S-malonyltransferase: Runsl_3923.
3) From the substrate of step 1: Acetyl-CoA => Acetyl-[acyl-carrier protein]. Reaction R01624. No gene is listed for this step.
4) Acetyl-[acyl-carrier protein] + Malonyl-[acyl-carrier protein] => Acetoacetyl-[acp]. Reaction R04355 (Runsl_0725), as in step 1 of module M00083.
Alternative to steps 3-4: Acetyl-CoA + Malonyl-[acyl-carrier protein] => Acetoacetyl-[acp]. Acetyl-CoA + Malonyl-[acyl-carrier protein] <=> Acetoacetyl-[acp] + CoA + CO2 (R10707, EC 2.3.1.180). Catalysed by 3-oxoacyl-[acyl-carrier-protein] synthase III: Runsl_1274, Runsl_2687, Runsl_3786, Runsl_4007.

Further reactions:
(6Z,9Z,12Z,15Z,18Z,21Z)-Tetracosahexaenoyl-CoA => (2E,6Z,9Z,12Z,15Z,18Z,21Z)-Tetracosaheptaenoyl-CoA. (6Z,9Z,12Z,15Z,18Z,21Z)-Tetracosahexaenoyl-CoA + Oxygen <=> (2E,6Z,9Z,12Z,15Z,18Z,21Z)-Tetracosaheptaenoyl-CoA + Hydrogen peroxide (R07934, EC 1.3.3.6). Catalysed by acyl-CoA oxidase: Runsl_2262.
(6Z,9Z,12Z,15Z,18Z)-Tetracosapentaenoyl-CoA => (2E,6Z,9Z,12Z,15Z,18Z)-Tetracosahexaenoyl-CoA. (6Z,9Z,12Z,15Z,18Z)-Tetracosapentaenoyl-CoA + Oxygen <=> (2E,6Z,9Z,12Z,15Z,18Z)-Tetracosahexaenoyl-CoA + Hydrogen peroxide (R07950, EC 1.3.3.6). Catalysed by acyl-CoA oxidase: Runsl_2262.
Hexadecanoic acid => Palmitoyl-CoA. ATP + Hexadecanoic acid + CoA <=> AMP + Palmitoyl-CoA + Diphosphate (R01280, EC 6.2.1.3). Catalysed by long-chain-fatty-acid---CoA ligase: Runsl_0170, Runsl_1925, Runsl_5498.
Hexadecanoyl-[acp] => 3-Oxostearoyl-[acp]. Hexadecanoyl-[acp] + Malonyl-[acyl-carrier protein] <=> 3-Oxostearoyl-[acp] + Acyl-carrier protein + CO2 (R07762, EC 2.3.1.179). Catalysed by 3-oxoacyl-[acyl-carrier-protein] synthase II: Runsl_0725.
3-Oxostearoyl-[acp] => (3R)-3-Hydroxyoctadecanoyl-[acyl-carrier protein]. 3-Oxostearoyl-[acp] + NADPH + H+ <=> (3R)-3-Hydroxyoctadecanoyl-[acyl-carrier protein] + NADP+ (R07763, EC 1.1.1.100). Catalysed by 3-oxoacyl-[acyl-carrier protein] reductase: Runsl_0477, Runsl_0860, Runsl_1409, Runsl_1917, Runsl_2235, Runsl_4184.
(2E)-Octadecenoyl-[acp] => Octadecanoyl-[acyl-carrier protein]. (2E)-Octadecenoyl-[acp] + NADH + H+ <=> Octadecanoyl-[acyl-carrier protein] + NAD+ (R07765, EC 1.3.1.9). Catalysed by enoyl-[acyl-carrier protein] reductase I: Runsl_5185.
Links Octadecanoyl-[acyl-carrier protein] and Oleoyl-[acyl-carrier protein]. Octadecanoyl-[acyl-carrier protein] + 2 Reduced ferredoxin + Oxygen + 2 H+ <=> Oleoyl-[acyl-carrier protein] + 2 Oxidized ferredoxin + 2 H2O (R03370, EC 1.14.19.2). Catalysed by acyl-[acyl-carrier protein] desaturase: Runsl_2492.
Links Stearoyl-CoA and Oleoyl-CoA. Stearoyl-CoA + 2 Ferrocytochrome b5 + Oxygen + 2 H+ <=> Oleoyl-CoA + 2 Ferricytochrome b5 + 2 H2O (R02222, EC 1.14.19.1). Catalysed by stearoyl-CoA desaturase (Delta-9 desaturase): Runsl_0181, Runsl_4144.
Malonate => Malonyl-CoA. ATP + Malonate + CoA <=> AMP + Diphosphate + Malonyl-CoA (R12300, EC 6.2.1.76, 6.2.1.-). Catalysed by malonyl-CoA/methylmalonyl-CoA synthetase: Runsl_2171.

Modules complete in this genome:
beta-Oxidation, acyl-CoA synthesis (M00086)
Fatty acid biosynthesis, initiation (M00082)
Fatty acid biosynthesis, elongation (M00083)
beta-Oxidation (M00087)
